DL (cumbof/muODE): cyclopropane fatty acid (CFA) biosynthesis
Organism: an organism or community that the file does not name
5 reactions and 1 gene.

1. S-Adenosyl-L-methionine:unsaturated-phospholipid methyltransferase (cyclizing), EC 2.1.1.79
   S-Adenosyl-L-methionine + Phospholipid olefinic fatty acid → H+ + S-Adenosyl-homocysteine + Phospholipid cyclopropane fatty acid  (cytosol)
   Genes: CP102280_1_538
   KEGG R03411; MetaNetX MNXR108154

2. cyclopropane fatty acid synthase (Phosphatidylethanolamine, n-C16:0), EC 2.1.1.79
   2 S-Adenosyl-L-methionine + phosphatidylethanolamine dihexadec-9enoyl → 3 H+ + 2 S-Adenosyl-homocysteine + cyclopropane phosphatidylethanolamine dihexadec-9,10-cyclo-anoyl  (cytosol)
   Genes: CP102280_1_538

3. cyclopropane fatty acid synthase (Phosphatidylglycerol, n-C16:0), EC 2.1.1.79
   2 S-Adenosyl-L-methionine + Phosphatidylglycerol dihexadec-9-enoyl → 2 H+ + 2 S-Adenosyl-homocysteine + cyclopropane phosphatidylglycerol dihexadec-9,10-cyclo-anoyl  (cytosol)
   Genes: CP102280_1_538

4. cyclopropane fatty acid synthase (Phosphatidylethanolamine, n-C18:0), EC 2.1.1.79
   2 S-Adenosyl-L-methionine + phosphatidylethanolamine dioctadec-11-enoyl → 3 H+ + 2 S-Adenosyl-homocysteine + cyclopropane phosphatidylethanolamine dioctadec-11,12-cyclo-anoyl  (cytosol)
   Genes: CP102280_1_538

5. cyclopropane fatty acid synthase (Phosphatidylglycerol, n-C18:0), EC 2.1.1.79
   2 S-Adenosyl-L-methionine + Phosphatidylglycerol dioctadec-11-enoyl → 2 H+ + 2 S-Adenosyl-homocysteine + cyclopropane phosphatidylglycerol dioctadec-11,12-cyclo-anoyl  (cytosol)
   Genes: CP102280_1_538